Metabolic pathways - Thioploca ingrica (part 5 of 6)
KEGG pathway tig01100
Organism: Thioploca ingrica (Prokaryotes > Bacteria > other Gammaproteobacteria > Thioploca)
Projected from a reference pathway through KEGG orthologs, so not all of it need apply to this organism.

## Further reactions
  Oxaloacetate <=> L-Aspartate. L-Aspartate + 2-Oxoglutarate <=> Oxaloacetate + L-Glutamate (R00355, EC 2.6.1.1). Catalysed by aspartate aminotransferase: THII_3762.
  CO2 <=> Formylmethanofuran. Formylmethanofuran + 2 Oxidized ferredoxin + H2O <=> Methanofuran + 2 Reduced ferredoxin + CO2 + 2 H+ (R03015, EC 1.2.7.12). Catalysed by formylmethanofuran dehydrogenase subunit A: THII_2554; formylmethanofuran dehydrogenase subunit B: THII_1394; formylmethanofuran dehydrogenase subunit C: THII_0587.
  Formylmethanofuran <=> 5-Formyl-5,6,7,8-tetrahydromethanopterin. Formylmethanofuran + 5,6,7,8-Tetrahydromethanopterin <=> Methanofuran + 5-Formyl-5,6,7,8-tetrahydromethanopterin (R03390, EC 2.3.1.101). Catalysed by formylmethanofuran--tetrahydromethanopterin N-formyltransferase: THII_0586.
  Coenzyme M 7-mercaptoheptanoylthreonine-phosphate heterodisulfide <=> Coenzyme B + Coenzyme M. Coenzyme B + Coenzyme M + 2 Oxidized ferredoxin <=> Coenzyme M 7-mercaptoheptanoylthreonine-phosphate heterodisulfide + 2 Reduced ferredoxin + 2 H+ (R11931, EC 1.8.7.3). Catalysed by heterodisulfide reductase subunit B2: THII_2280; heterodisulfide reductase subunit C2: THII_2279.
  Coenzyme M 7-mercaptoheptanoylthreonine-phosphate heterodisulfide <=> Coenzyme B + Coenzyme M. Coenzyme B + Coenzyme M + 2 Coenzyme F420 + 2 Reduced ferredoxin + 2 H+ <=> Coenzyme M 7-mercaptoheptanoylthreonine-phosphate heterodisulfide + 2 Reduced coenzyme F420 + 2 Oxidized ferredoxin (R11928, EC 1.8.98.4). Catalysed by heterodisulfide reductase subunit B2: THII_2280; heterodisulfide reductase subunit C2: THII_2279.
  Coenzyme M 7-mercaptoheptanoylthreonine-phosphate heterodisulfide <=> Coenzyme B + Coenzyme M. Coenzyme B + Coenzyme M + 2 Reduced ferredoxin + 2 H+ <=> Coenzyme M 7-mercaptoheptanoylthreonine-phosphate heterodisulfide + 2 Oxidized ferredoxin + 2 Hydrogen (R11943, EC 1.8.98.5). Catalysed by heterodisulfide reductase subunit B2: THII_2280; heterodisulfide reductase subunit C2: THII_2279.
  Coenzyme M 7-mercaptoheptanoylthreonine-phosphate heterodisulfide <=> Coenzyme B + Coenzyme M. Coenzyme B + Coenzyme M + 2 Reduced ferredoxin + 2 CO2 + 2 H+ <=> Coenzyme M 7-mercaptoheptanoylthreonine-phosphate heterodisulfide + 2 Oxidized ferredoxin + 2 Formate (R11944, EC 1.8.98.6). Catalysed by heterodisulfide reductase subunit B2: THII_2280; heterodisulfide reductase subunit C2: THII_2279.
  N-Acetyl-L-citrulline <=> L-Citrulline. N-Acetyl-L-citrulline + H2O <=> Acetate + L-Citrulline (R09107, EC 3.5.1.16). Catalysed by acetylornithine deacetylase: THII_3179.
  Anthraniloyl-CoA <=> 2-Methylquinolin-4-ol. Anthraniloyl-CoA + 2 Malonyl-CoA <=> 2-Methylquinolin-4-ol + 3 CO2 + 3 CoA (R12049, EC 2.3.1.-). Catalysed by acyl carrier protein: THII_2794, THII_3584.
  Indoleglycerol phosphate <=> Indole. Indoleglycerol phosphate <=> Indole + D-Glyceraldehyde 3-phosphate (R02340, EC 4.2.1.20). Catalysed by tryptophan synthase alpha chain: THII_2959; tryptophan synthase beta chain: THII_2960; tryptophan synthase beta chain: THII_1420.
  Nitrogen <=> Ammonia. 16 ATP + Nitrogen + 8 Reduced ferredoxin + 8 H+ + 16 H2O <=> 16 Orthophosphate + 16 ADP + 8 Oxidized ferredoxin + 2 Ammonia + Hydrogen (R05185, EC 1.18.6.1). Catalysed by nitrogenase molybdenum-iron protein alpha chain: THII_1807; nitrogenase iron protein NifH: THII_1806; nitrogenase molybdenum-iron protein beta chain: THII_1808.
  Acetate <=> Acetyl-CoA. ATP + Acetate + CoA <=> AMP + Diphosphate + Acetyl-CoA (R00235, EC 6.2.1.1). Catalysed by acetyl-CoA synthetase: THII_1554.
  CO2 <=> Formate. Formate + NADP+ <=> CO2 + NADPH + H+ (R00134, EC 1.17.1.10). Catalysed by formate dehydrogenase (NADP+) beta subunit: THII_3690.
  5,10-Methylenetetrahydrofolate <=> 5-Methyltetrahydrofolate. 5-Methyltetrahydrofolate + NAD+ <=> 5,10-Methylenetetrahydrofolate + NADH + H+ (R07168, EC 1.5.1.54). Catalysed by methylenetetrahydrofolate reductase (NADH): THII_3093.
  L-Threonine <=> 2-Oxobutanoate. L-Threonine <=> 2-Oxobutanoate + Ammonia (R00996, EC 4.3.1.19). Catalysed by threonine dehydratase: THII_1249.
  7,8-Dihydroneopterin 3'-triphosphate <=> 6-Pyruvoyltetrahydropterin. 7,8-Dihydroneopterin 3'-triphosphate <=> 6-Pyruvoyltetrahydropterin + Triphosphate (R04286, EC 4.2.3.12). Catalysed by 6-pyruvoyltetrahydropterin/6-carboxytetrahydropterin synthase: THII_3323.
  L-Serine <=> O-Acetyl-L-serine. L-Serine + Acetyl-CoA <=> O-Acetyl-L-serine + CoA (R00586, EC 2.3.1.30). Catalysed by serine O-acetyltransferase: THII_1566, THII_2545.
  Ammonia <=> L-Glutamine. ATP + L-Glutamate + Ammonia <=> ADP + Orthophosphate + L-Glutamine (R00253, EC 6.3.1.2). Catalysed by glutamine synthetase: THII_0257.
  (2R)-3-Sulfolactate <=> 3-Sulfopyruvate. (2R)-3-Sulfolactate + NAD+ <=> 3-Sulfopyruvate + NADH + H+ (R07136, EC 1.1.1.37). Catalysed by malate dehydrogenase: THII_3446.
  L-Serine <=> Pyruvate. L-Serine <=> Pyruvate + Ammonia (R00220, EC 4.3.1.19). Catalysed by threonine dehydratase: THII_1249.
  8-Amino-7-(carboxyamino)nonanoate <=> Dethiobiotin. 8-Amino-7-(carboxyamino)nonanoate + ATP <=> Dethiobiotin + ADP + Orthophosphate (R12934, EC 6.3.3.3). Catalysed by dethiobiotin synthetase: THII_3481.
  L-Histidine <=> Hercynine. L-Histidine + 3 S-Adenosyl-L-methionine + H+ <=> Hercynine + 3 S-Adenosyl-L-homocysteine (R01169, EC 2.1.1.44). Catalysed by L-histidine Nalpha-methyltransferase: THII_3351.
  UDP-2-acetamido-2-deoxy-alpha-D-ribo-hex-3-uluronate <=> UDP-2-acetamido-3-amino-2,3-dideoxy-alpha-D-glucuronate. UDP-2-acetamido-2-deoxy-alpha-D-ribo-hex-3-uluronate + L-Glutamate <=> UDP-2-acetamido-3-amino-2,3-dideoxy-alpha-D-glucuronate + 2-Oxoglutarate (R10141, EC 2.6.1.98). Catalysed by UDP-2-acetamido-2-deoxy-ribo-hexuluronate aminotransferase: THII_3198.
  1D-myo-Inositol 3-phosphate <=> myo-Inositol. 1D-myo-Inositol 3-phosphate + H2O <=> myo-Inositol + Orthophosphate (R01187, EC 3.1.3.25). Catalysed by myo-inositol-1(or 4)-monophosphatase: THII_2118.
  Adenylyl sulfate <=> 3'-Phosphoadenylyl sulfate. ATP + Adenylyl sulfate <=> ADP + 3'-Phosphoadenylyl sulfate (R00509, EC 2.7.1.25). Catalysed by adenylylsulfate kinase: THII_0538.
  1-Acyl-sn-glycerol 3-phosphate <=> Phosphatidate. Phosphatidate + CoA <=> 1-Acyl-sn-glycerol 3-phosphate + Acyl-CoA (R02241, EC 2.3.1.51). Catalysed by 1-acyl-sn-glycerol-3-phosphate acyltransferase: THII_1152, THII_2144.
  (S)-1-Pyrroline-5-carboxylate <=> L-Proline. L-Proline + NAD+ <=> (S)-1-Pyrroline-5-carboxylate + NADH + H+ (R01248, EC 1.5.1.2). Catalysed by pyrroline-5-carboxylate reductase: THII_0058.
  Prephenate <=> Phenylpyruvate. Prephenate <=> Phenylpyruvate + H2O + CO2 (R01373, EC 4.2.1.51). Catalysed by chorismate mutase / prephenate dehydratase: THII_3387.
  Phenylpyruvate <=> L-Phenylalanine. L-Phenylalanine + 2-Oxoglutarate <=> Phenylpyruvate + L-Glutamate (R00694, EC 2.6.1.1, 2.6.1.9). Catalysed by aspartate aminotransferase: THII_3762; histidinol-phosphate aminotransferase: THII_1832, THII_3386.
  Succinate semialdehyde <=> Succinate. Succinate semialdehyde + NAD+ + H2O <=> Succinate + NADH + H+ (R00713, EC 1.2.1.16). Catalysed by succinate-semialdehyde dehydrogenase / glutarate-semialdehyde dehydrogenase: THII_1445.
  Succinate semialdehyde <=> Succinate. Succinate semialdehyde + NADP+ + H2O <=> Succinate + NADPH + H+ (R00714, EC 1.2.1.16, 1.2.1.79). Catalysed by succinate-semialdehyde dehydrogenase / glutarate-semialdehyde dehydrogenase: THII_1445.
  Siroheme <=> 12,18-Didecarboxysiroheme. Siroheme <=> 12,18-Didecarboxysiroheme + 2 CO2 (R12000, EC 4.1.1.111). Catalysed by siroheme decarboxylase: THII_2878, THII_2879, THII_2880, THII_2881.
  L-Arogenate <=> L-Phenylalanine. L-Arogenate <=> L-Phenylalanine + H2O + CO2 (R00691, EC 4.2.1.51). Catalysed by chorismate mutase / prephenate dehydratase: THII_3387.
  UDP-glucose <=> UDP-6-sulfoquinovose. UDP-glucose + Sulfite <=> UDP-6-sulfoquinovose + H2O (R05775, EC 3.13.1.1). Catalysed by UDP-sulfoquinovose synthase: THII_3662.
  Nitrate <=> Nitrite. Nitrate + Hydroquinone <=> Nitrite + Quinone + H2O (R09497, EC 1.7.5.1). Catalysed by nitrate reductase / nitrite oxidoreductase, alpha subunit: THII_1673; nitrate reductase / nitrite oxidoreductase, beta subunit: THII_1674.
  UDP-N-acetyl-alpha-D-glucosamine <=> UDP-N-acetyl-D-mannosamine (R00420, EC 5.1.3.14). Catalysed by UDP-N-acetylglucosamine 2-epimerase (non-hydrolysing): THII_0638.
  Hexadecanoic acid <=> Palmitoyl-CoA. ATP + Hexadecanoic acid + CoA <=> AMP + Palmitoyl-CoA + Diphosphate (R01280, EC 6.2.1.3). Catalysed by long-chain-fatty-acid---CoA ligase: THII_2646.
  Ubiquinone + NADH + H+ => Ubiquinol + NAD+. Ubiquinone + NADH + H+ + 4 H+ <=> Ubiquinol + NAD+ + 4 H+ (R11945, EC 7.1.1.2). Catalysed by NADH-quinone oxidoreductase subunit A: THII_0517; NADH-quinone oxidoreductase subunit B: THII_0518; NADH-quinone oxidoreductase subunit C: THII_0519; NADH-quinone oxidoreductase subunit D: THII_0520; NADH-quinone oxidoreductase subunit E: THII_0523; NADH-quinone oxidoreductase subunit F: THII_0527; NADH-quinone oxidoreductase subunit G: THII_2954; NADH-quinone oxidoreductase subunit H: THII_2953; NADH-quinone oxidoreductase subunit I: THII_2952; NADH-quinone oxidoreductase subunit J: THII_2949; NADH-quinone oxidoreductase subunit K: THII_2948; NADH-quinone oxidoreductase subunit L: THII_2947; NADH-quinone oxidoreductase subunit M: THII_2946; NADH-quinone oxidoreductase subunit N: THII_2945.
  D-Ribose 5-phosphate <=> 5-Phospho-alpha-D-ribose 1-diphosphate. ATP + D-Ribose 5-phosphate <=> AMP + 5-Phospho-alpha-D-ribose 1-diphosphate (R01049, EC 2.7.6.1). Catalysed by ribose-phosphate pyrophosphokinase: THII_2308.
  Thiosulfate <=> Sulfate. Thiosulfate + 5 H2O + 8 Ferricytochrome c <=> 2 Sulfate + 8 Ferrocytochrome c + 10 H+ (R10151). Catalysed by L-cysteine S-thiosulfotransferase: THII_1580; S-sulfosulfanyl-L-cysteine sulfohydrolase: THII_1577; sulfur-oxidizing protein SoxY: THII_1579; sulfur-oxidizing protein SoxZ: THII_1578.
  Hydrogen sulfide <=> Sulfur. Hydrogen sulfide + 2 Ferricytochrome c <=> Sulfur + 2 Ferrocytochrome c + 2 H+ (R09499, EC 1.8.2.3). Catalysed by sulfide dehydrogenase [flavocytochrome c] flavoprotein chain: THII_1691; cytochrome subunit of sulfide dehydrogenase: THII_1692.
  2-Oxoadipate <=> Glutaryl-CoA. 2-Oxoadipate + CoA + NAD+ <=> Glutaryl-CoA + CO2 + NADH + H+ (R01933, EC 1.2.1.-). Catalysed by dihydrolipoyl dehydrogenase: THII_3258, THII_3443; 2-oxoglutarate dehydrogenase E2 component (dihydrolipoamide succinyltransferase): THII_3444.
  Presqualene diphosphate <=> 4,4'-Diapophytoene. Presqualene diphosphate <=> 4,4'-Diapophytoene + Diphosphate (R09793, EC 2.5.1.96). Catalysed by 4,4'-diapophytoene synthase: THII_3156.
  Malonyl-[acyl-carrier protein] + Hexadecanoyl-[acp] <=> 3-Oxostearoyl-[acp]. Hexadecanoyl-[acp] + Malonyl-[acyl-carrier protein] <=> 3-Oxostearoyl-[acp] + Acyl-carrier protein + CO2 (R07762, EC 2.3.1.179, 2.3.1.41). Catalysed by 3-oxoacyl-[acyl-carrier-protein] synthase I: THII_0578, THII_0996; 3-oxoacyl-[acyl-carrier-protein] synthase II: THII_3583.
  3-Oxostearoyl-[acp] <=> (3R)-3-Hydroxyoctadecanoyl-[acyl-carrier protein]. 3-Oxostearoyl-[acp] + NADPH + H+ <=> (3R)-3-Hydroxyoctadecanoyl-[acyl-carrier protein] + NADP+ (R07763, EC 1.1.1.100). Catalysed by 3-oxoacyl-[acyl-carrier protein] reductase: THII_3585.
  (3R)-3-Hydroxyoctadecanoyl-[acyl-carrier protein] <=> (2E)-Octadecenoyl-[acp]. (3R)-3-Hydroxyoctadecanoyl-[acyl-carrier protein] <=> (2E)-Octadecenoyl-[acp] + H2O (R07764, EC 2.3.1.-, 4.2.1.-). Catalysed by 3-hydroxyacyl-[acyl-carrier-protein] dehydratase: THII_1736.
  (2E)-Octadecenoyl-[acp] <=> Octadecanoyl-[acyl-carrier protein]. (2E)-Octadecenoyl-[acp] + NADH + H+ <=> Octadecanoyl-[acyl-carrier protein] + NAD+ (R07765, EC 1.3.1.9). Catalysed by enoyl-[acyl-carrier protein] reductase I: THII_0862.
  CoA <=> Acyl-carrier protein. CoA + Apo-[acyl-carrier protein] <=> Adenosine 3',5'-bisphosphate + Acyl-carrier protein (R01625, EC 2.7.8.7, 2.7.8.-). Catalysed by holo-[acyl-carrier protein] synthase: THII_2170; 4'-phosphopantetheinyl transferase: THII_3741.
  Malonyl-CoA <=> 3-Hydroxyhexadeca-4,6,8,10,12,14-hexaenoyl-[acp]. 8 Malonyl-CoA + 7 NADPH + 7 H+ + Acyl-carrier protein <=> 3-Hydroxyhexadeca-4,6,8,10,12,14-hexaenoyl-[acp] + 8 CoA + 8 CO2 + 6 H2O + 7 NADP+ (R11435). Catalysed by enediyne polyketide synthase: THII_0012.
  Acetoacetyl-CoA <=> (S)-3-Hydroxybutanoyl-CoA. (S)-3-Hydroxybutanoyl-CoA + NADP+ <=> Acetoacetyl-CoA + NADPH + H+ (R01976, EC 1.1.1.157). Catalysed by 3-hydroxybutyryl-CoA dehydrogenase: THII_2204.
  (R)-3-Hydroxybutanoyl-CoA <=> Poly-beta-hydroxybutyrate. n (R)-3-Hydroxybutanoyl-CoA <=> Poly-beta-hydroxybutyrate + n CoA (R04254, EC 2.3.1.304). Catalysed by poly[(R)-3-hydroxyalkanoate] polymerase subunit PhaC: THII_1233, THII_1299; poly[(R)-3-hydroxyalkanoate] polymerase subunit PhaE: THII_1228.
  (R)-3-((R)-3-Hydroxybutanoyloxy)butanoate <=> (R)-3-Hydroxybutanoate. (R)-3-((R)-3-Hydroxybutanoyloxy)butanoate + H2O <=> 2 (R)-3-Hydroxybutanoate (R00048, EC 3.1.1.22). Catalysed by hydroxybutyrate-dimer hydrolase: THII_3784.
  Propanoyl-CoA <=> Propanoyl phosphate. Propanoyl-CoA + Orthophosphate <=> Propanoyl phosphate + CoA (R00921, EC 2.3.1.8). Catalysed by phosphate acetyltransferase: THII_1281.
  2,5-Dichloro-4-oxohex-2-enedioate <=> 2,5-Dichloro-carboxymethylenebut-2-en-4-olide. 2,5-Dichloro-carboxymethylenebut-2-en-4-olide + H2O <=> 2,5-Dichloro-4-oxohex-2-enedioate (R06835, EC 3.1.1.45). Catalysed by carboxymethylenebutenolidase: THII_1369.
  L-Glutamate <=> L-Glutamine. L-Glutamine + H2O <=> L-Glutamate + Ammonia (R00256, EC 6.3.5.5). Catalysed by carbamoyl-phosphate synthase large subunit: THII_0708; carbamoyl-phosphate synthase small subunit: THII_0709.
  2-Oxoglutarate <=> L-Glutamate. 2 L-Glutamate + NADP+ <=> L-Glutamine + 2-Oxoglutarate + NADPH + H+ (R00114, EC 1.4.1.13). Catalysed by glutamate synthase (NADPH) large chain: THII_3728; glutamate synthase (NADPH) small chain: THII_3058.
  (4R)-4-Hydroxy-2-oxoglutarate <=> L-erythro-4-Hydroxyglutamate. L-erythro-4-Hydroxyglutamate + 2-Oxoglutarate <=> (4R)-4-Hydroxy-2-oxoglutarate + L-Glutamate (R05052, EC 2.6.1.1). Catalysed by aspartate aminotransferase: THII_3762.
  (4R)-4-Hydroxy-2-oxoglutarate <=> L-erythro-4-Hydroxyglutamate. D-Aspartate + (4R)-4-Hydroxy-2-oxoglutarate <=> Oxaloacetate + L-erythro-4-Hydroxyglutamate (R05053, EC 2.6.1.21). Catalysed by D-alanine transaminase: THII_3510.
  Glyoxylate <=> Glycolate. Glycolate + Acceptor <=> Glyoxylate + Reduced acceptor (R00476, EC 1.1.99.14). Catalysed by glycolate dehydrogenase FAD-linked subunit: THII_2764; glycolate dehydrogenase FAD-binding subunit: THII_0985; glycolate dehydrogenase iron-sulfur subunit: THII_1716.
  L-Serine + Glyoxylate <=> Glycine + Hydroxypyruvate. L-Serine + Pyruvate <=> Hydroxypyruvate + L-Alanine (R00585, EC 2.6.1.51). Catalysed by alanine-glyoxylate transaminase / serine-glyoxylate transaminase / serine-pyruvate transaminase: THII_1889.
  Ammonia <=> Hydroxylamine. Ammonia + NAD+ + H2O <=> Hydroxylamine + NADH + H+ (R00143, EC 1.7.99.1). Catalysed by nitrite reductase (NO-forming) / hydroxylamine reductase: THII_2875.
  Acetate <=> Acetyl adenylate. ATP + Acetate <=> Diphosphate + Acetyl adenylate (R00316, EC 6.2.1.1). Catalysed by acetyl-CoA synthetase: THII_1554.
  Acetyl adenylate <=> Acetyl-CoA. Acetyl adenylate + CoA <=> AMP + Acetyl-CoA (R00236, EC 6.2.1.1). Catalysed by acetyl-CoA synthetase: THII_1554.
  Acetyl phosphate <=> Acetate. Acetyl phosphate + H2O <=> Acetate + Orthophosphate (R00317, EC 3.6.1.7). Catalysed by acylphosphatase: THII_0191.
  Pyruvate <=> (R)-Lactate. (R)-Lactate + NAD+ <=> Pyruvate + NADH + H+ (R00704, EC 1.1.1.28). Catalysed by D-lactate dehydrogenase: THII_2988.
  L-Cysteate <=> 3-Sulfopyruvate. L-Cysteate + 2-Oxoglutarate <=> 3-Sulfopyruvate + L-Glutamate (R02433, EC 2.6.1.1). Catalysed by aspartate aminotransferase: THII_3762.
  Pyruvate <=> D-Alanine. D-Alanine + 2-Oxoglutarate <=> Pyruvate + D-Glutamate (R01148, EC 2.6.1.21). Catalysed by D-alanine transaminase: THII_3510.
  D-Alanine <=> D-Alanyl-D-alanine. ATP + 2 D-Alanine <=> ADP + Orthophosphate + D-Alanyl-D-alanine (R01150, EC 6.3.2.4). Catalysed by D-alanine-D-alanine ligase: THII_2535.
  Pyruvate <=> D-Alanine. D-Amino acid + Pyruvate <=> 2-Oxo acid + D-Alanine (R01344, EC 2.6.1.21). Catalysed by D-alanine transaminase: THII_3510.
  3-Sulfinylpyruvate <=> 3-Sulfino-L-alanine. 3-Sulfino-L-alanine + 2-Oxoglutarate <=> 3-Sulfinylpyruvate + L-Glutamate (R02619, EC 2.6.1.1). Catalysed by aspartate aminotransferase: THII_3762.
  L-Cysteine + [Enzyme]-cysteine <=> [Enzyme]-S-sulfanylcysteine. [Enzyme]-cysteine + L-Cysteine <=> [Enzyme]-S-sulfanylcysteine + L-Alanine (R07460, EC 2.8.1.7). Catalysed by cysteine desulfurase: THII_2636.
  Mercaptopyruvate <=> L-Cysteine. L-Cysteine + 2-Oxoglutarate <=> Mercaptopyruvate + Glutamate (R00896, EC 2.6.1.1). Catalysed by aspartate aminotransferase: THII_3762.
  Phosphoenolpyruvate <=> Pyruvate. Nucleoside triphosphate + Pyruvate <=> NDP + Phosphoenolpyruvate (R02320, EC 2.7.1.40). Catalysed by pyruvate kinase: THII_3339.
  Oxaloacetate <=> L-Aspartate. L-Aspartate + H2O + Oxygen <=> Oxaloacetate + Ammonia + Hydrogen peroxide (R00357, EC 1.4.3.16). Catalysed by L-aspartate oxidase: THII_2489.
  Glycine <=> N,N-Dimethylglycine. 2 S-Adenosyl-L-methionine + Glycine <=> 2 S-Adenosyl-L-homocysteine + N,N-Dimethylglycine (R10060, EC 2.1.1.156). Catalysed by glycine/sarcosine N-methyltransferase: THII_1900, THII_1901.
  2-Oxoglutarate <=> Succinyl-CoA. 2-Oxoglutarate + CoA + NAD+ <=> Succinyl-CoA + CO2 + NADH + H+ (R08549, EC 1.2.1.105). Catalysed by 2-oxoglutarate dehydrogenase E1 component: THII_3445; dihydrolipoyl dehydrogenase: THII_3258, THII_3443; 2-oxoglutarate dehydrogenase E2 component (dihydrolipoamide succinyltransferase): THII_3444.
  5'-Methylthioadenosine <=> 5'-S-Methyl-5'-thioinosine. 5'-Methylthioadenosine + H2O <=> 5'-S-Methyl-5'-thioinosine + Ammonia (R09660, EC 3.5.4.31). Catalysed by 5-methylthioadenosine/S-adenosylhomocysteine deaminase: THII_3021.
  5'-S-Methyl-5'-thioinosine <=> S-Methyl-5-thio-D-ribose 1-phosphate. 5'-S-Methyl-5'-thioinosine + Orthophosphate <=> Hypoxanthine + S-Methyl-5-thio-D-ribose 1-phosphate (R09668, EC 2.4.2.44). Catalysed by 5'-methylthioinosine phosphorylase: THII_0201.
  D-Phenylalanine <=> Phenylpyruvate. D-Phenylalanine + 2-Oxoglutarate <=> Phenylpyruvate + D-Glutamate (R01582, EC 2.6.1.21). Catalysed by D-alanine transaminase: THII_3510.
  Itaconate <=> Itaconyl-CoA. ATP + Itaconate + CoA <=> ADP + Orthophosphate + Itaconyl-CoA (R02404, EC 6.2.1.5). Catalysed by succinyl-CoA synthetase alpha subunit: THII_3361; succinyl-CoA synthetase beta subunit: THII_3362.
  D-Fructose 6-phosphate <=> D-Fructose 1,6-bisphosphate. Diphosphate + D-Fructose 6-phosphate <=> Orthophosphate + D-Fructose 1,6-bisphosphate (R00764, EC 2.7.1.90). Catalysed by ATP-dependent phosphofructokinase / diphosphate-dependent phosphofructokinase: THII_0379.
  GTP <=> Guanosine 3'-diphosphate 5'-triphosphate. ATP + GTP <=> AMP + Guanosine 3'-diphosphate 5'-triphosphate (R00429, EC 2.7.6.5). Catalysed by GTP pyrophosphokinase: THII_1495; GTP diphosphokinase / guanosine-3',5'-bis(diphosphate) 3'-diphosphatase: THII_0249, THII_2106.
  Guanosine 3'-diphosphate 5'-triphosphate <=> Guanosine 3',5'-bis(diphosphate). Guanosine 3'-diphosphate 5'-triphosphate + H2O <=> Guanosine 3',5'-bis(diphosphate) + Orthophosphate (R03409, EC 3.6.1.11, 3.6.1.40). Catalysed by exopolyphosphatase / guanosine-5'-triphosphate,3'-diphosphate pyrophosphatase: THII_3712.
  Guanosine 3',5'-bis(diphosphate) <=> GDP. Guanosine 3',5'-bis(diphosphate) + H2O <=> GDP + Diphosphate (R00336, EC 3.1.7.2). Catalysed by GTP diphosphokinase / guanosine-3',5'-bis(diphosphate) 3'-diphosphatase: THII_0249, THII_2106.
  GDP <=> GTP. GTP + Pyruvate <=> GDP + Phosphoenolpyruvate (R00430, EC 2.7.1.40). Catalysed by pyruvate kinase: THII_3339.
  GTP <=> 3',5'-Cyclic GMP. GTP <=> 3',5'-Cyclic GMP + Diphosphate (R00434, EC 4.6.1.1). Catalysed by adenylate cyclase: THII_0542, THII_1316, THII_1632, THII_1930, THII_2353, THII_3141, THII_3622.
  Guanine <=> GMP. GMP + Diphosphate <=> Guanine + 5-Phospho-alpha-D-ribose 1-diphosphate (R01229, EC 2.4.2.8). Catalysed by hypoxanthine phosphoribosyltransferase: THII_0202.
  Xanthine <=> Xanthosine 5'-phosphate. Xanthosine 5'-phosphate + Diphosphate <=> Xanthine + 5-Phospho-alpha-D-ribose 1-diphosphate (R02142, EC 2.4.2.8). Catalysed by hypoxanthine phosphoribosyltransferase: THII_0202.
  Xanthosine 5'-phosphate <=> Xanthosine. Xanthosine 5'-phosphate + H2O <=> Xanthosine + Orthophosphate (R02719, EC 3.1.3.5). Catalysed by 5'/3'-nucleotidase: THII_1715.
  dGTP <=> dGMP. dGTP + H2O <=> dGMP + Diphosphate (R01855, EC 3.6.1.-). Catalysed by XTP/dITP diphosphohydrolase: THII_1330.
  Deoxyguanosine <=> dGMP. dGMP + H2O <=> Deoxyguanosine + Orthophosphate (R01968, EC 3.1.3.5). Catalysed by 5'/3'-nucleotidase: THII_1715.
  GTP <=> dGTP. GTP + Formate <=> dGTP + CO2 + H2O (R11633, EC 1.1.98.6). Catalysed by ribonucleoside-triphosphate reductase (formate): THII_2682.
  Dihydrofolate <=> Folate. Dihydrofolate + NAD+ <=> Folate + NADH + H+ (R02235, EC 1.5.1.3). Catalysed by dihydrofolate reductase: THII_3472.
  Folate <=> Tetrahydrofolate. Tetrahydrofolate + 2 NAD+ <=> Folate + 2 NADH + 2 H+ (R00937, EC 1.5.1.3). Catalysed by dihydrofolate reductase: THII_3472.
  Folinic acid <=> 5,10-Methenyltetrahydrofolate. ATP + Folinic acid + H+ <=> ADP + Orthophosphate + 5,10-Methenyltetrahydrofolate (R02301, EC 6.3.3.2). Catalysed by 5-formyltetrahydrofolate cyclo-ligase: THII_2119.
  Tetrahydrofolate <=> 10-Formyltetrahydrofolate. L-Methionyl-tRNA + 10-Formyltetrahydrofolate <=> Tetrahydrofolate + N-Formylmethionyl-tRNA (R03940, EC 2.1.2.9). Catalysed by methionyl-tRNA formyltransferase: THII_0475.
  Tetrahydrofolate <=> 5,10-Methenyltetrahydrofolate. 5'-Phosphoribosylglycinamide + 5,10-Methenyltetrahydrofolate + H2O <=> 5'-Phosphoribosyl-N-formylglycinamide + Tetrahydrofolate (R04326, EC 2.1.2.2). Catalysed by phosphoribosylglycinamide formyltransferase 1: THII_3938.
  Folate <=> Tetrahydrofolate. Tetrahydrofolate + 2 NADP+ <=> Folate + 2 NADPH + 2 H+ (R00940, EC 1.5.1.3). Catalysed by dihydrofolate reductase: THII_3472.
  Dihydrofolate <=> Folate. Dihydrofolate + NADP+ <=> Folate + NADPH + H+ (R02236, EC 1.5.1.3). Catalysed by dihydrofolate reductase: THII_3472.
  L-Methionine <=> Methanethiol. O-Acetyl-L-homoserine + Methanethiol <=> L-Methionine + Acetate (R00651, EC 2.5.1.49). Catalysed by O-acetylhomoserine (thiol)-lyase: THII_1494.
  P1,P4-Bis(5'-adenosyl)tetraphosphate <=> ADP. P1,P4-Bis(5'-adenosyl)tetraphosphate + H2O <=> 2 ADP (R00125, EC 3.6.1.41). Catalysed by bis(5'-nucleosyl)-tetraphosphatase (symmetrical): THII_2288.
  AMP <=> Adenosine. ATP + Adenosine <=> ADP + AMP (R00185, EC 2.7.1.20). Catalysed by adenosine kinase: THII_2816, THII_2817.
  Adenosine <=> Adenine. Adenosine + Orthophosphate <=> Adenine + alpha-D-Ribose 1-phosphate (R01561, EC 2.4.2.1). Catalysed by purine-nucleoside/S-methyl-5'-thioadenosine phosphorylase / adenosine deaminase: THII_1467.
  ATP <=> 3',5'-Cyclic AMP. ATP <=> 3',5'-Cyclic AMP + Diphosphate (R00089, EC 4.6.1.1). Catalysed by adenylate cyclase: THII_0542, THII_1316, THII_1632, THII_1930, THII_2353, THII_3141, THII_3622.
  3',5'-Cyclic AMP <=> AMP. 3',5'-Cyclic AMP + H2O <=> AMP (R00191, EC 3.1.4.53). Catalysed by 3',5'-cyclic-AMP phosphodiesterase: THII_1958.
  dATP <=> dADP. dATP + Pyruvate <=> dADP + Phosphoenolpyruvate (R01138, EC 2.7.1.40). Catalysed by pyruvate kinase: THII_3339.
  dADP <=> dAMP. ATP + dAMP <=> ADP + dADP (R01547, EC 2.7.4.3). Catalysed by adenylate kinase: THII_2611.
  dAMP <=> Deoxyadenosine. dAMP + H2O <=> Deoxyadenosine + Orthophosphate (R02088, EC 3.1.3.5). Catalysed by 5'/3'-nucleotidase: THII_1715.
  ATP <=> dATP. ATP + Formate <=> dATP + CO2 + H2O (R11634, EC 1.1.98.6). Catalysed by ribonucleoside-triphosphate reductase (formate): THII_2682.
  Methanethiol <=> Dimethyl sulfide. S-Adenosyl-L-methionine + Methanethiol <=> S-Adenosyl-L-homocysteine + Dimethyl sulfide (R11546, EC 2.1.1.334). Catalysed by methanethiol S-methyltransferase: THII_1134.
  S-Methyl-5-thio-D-ribulose 1-phosphate <=> S-Methyl-1-thio-D-xylulose 5-phosphate (R12718, EC 5.3.3.23). Catalysed by S-methyl-5-thioribulose 1-phosphate isomerase: THII_1875.
  Cob(I)yrinate a,c diamide <=> Adenosyl cobyrinate a,c diamide. Cob(I)yrinate a,c diamide + ATP <=> Adenosyl cobyrinate a,c diamide + Triphosphate (R05220, EC 2.5.1.17). Catalysed by cob(I)alamin adenosyltransferase: THII_3299.
  IMP <=> Hypoxanthine. IMP + Diphosphate <=> Hypoxanthine + 5-Phospho-alpha-D-ribose 1-diphosphate (R01132, EC 2.4.2.8). Catalysed by hypoxanthine phosphoribosyltransferase: THII_0202.
  Dimethylallyl diphosphate <=> tRNA containing 6-isopentenyladenosine. Dimethylallyl diphosphate + tRNA adenine <=> Diphosphate + tRNA containing 6-isopentenyladenosine (R01122, EC 2.5.1.75). Catalysed by tRNA dimethylallyltransferase: THII_2389.
  2-Oxobutanoate <=> Propanoyl-CoA. 2 Oxidized ferredoxin + 2-Oxobutanoate + CoA <=> 2 Reduced ferredoxin + Propanoyl-CoA + CO2 + 2 H+ (R01199, EC 1.2.7.1). Catalysed by pyruvate ferredoxin oxidoreductase alpha subunit: THII_3693; pyruvate ferredoxin oxidoreductase beta subunit: THII_3692; pyruvate ferredoxin oxidoreductase gamma subunit: THII_3694.
  D-Fructose <=> D-Fructose 6-phosphate. ATP + D-Fructose <=> ADP + D-Fructose 6-phosphate (R00760, EC 2.7.1.4). Catalysed by fructokinase: THII_3035.
  D-Fructose <=> D-Fructose 1-phosphate. ATP + D-Fructose <=> ADP + D-Fructose 1-phosphate (R00866, EC 2.7.1.3). Catalysed by ketohexokinase: THII_2182.
  D-Fructose 1-phosphate <=> Glycerone phosphate. D-Fructose 1-phosphate <=> Glycerone phosphate + D-Glyceraldehyde (R02568, EC 4.1.2.13). Catalysed by fructose-bisphosphate aldolase, class II: THII_3338.
  D-Mannose <=> D-Mannose 6-phosphate. Protein N(pi)-phospho-L-histidine + D-Mannose <=> Protein histidine + D-Mannose 6-phosphate (R02630, EC 2.7.1.191). Catalysed by mannose PTS system EIIA component: THII_2909.
  beta-D-Glucose <=> beta-D-Glucose 6-phosphate. ATP + beta-D-Glucose <=> ADP + beta-D-Glucose 6-phosphate (R01600, EC 2.7.1.2). Catalysed by glucokinase: THII_0184.
  beta-D-Glucose <=> beta-D-Glucose 6-phosphate. Polyphosphate + beta-D-Glucose <=> Polyphosphate + beta-D-Glucose 6-phosphate (R02187, EC 2.7.1.63). Catalysed by polyphosphate glucokinase: THII_0714.
  CTP <=> CMP. CTP + H2O <=> CMP + Diphosphate (R00515, EC 3.6.1.-). Catalysed by nucleoside triphosphate pyrophosphatase: THII_0262.
  CMP <=> Cytidine. CMP + H2O <=> Cytidine + Orthophosphate (R00511, EC 3.1.3.5). Catalysed by 5'/3'-nucleotidase: THII_1715.
  CDP <=> CMP. ATP + CMP <=> ADP + CDP (R00512, EC 2.7.4.25). Catalysed by CMP/dCMP kinase: THII_0034.
  dCTP <=> dUTP. dCTP + H2O <=> dUTP + Ammonia (R02325, EC 3.5.4.13). Catalysed by dCTP deaminase: THII_0870, THII_3527.
  dUTP <=> UTP. UTP + Formate <=> dUTP + CO2 + H2O (R11635, EC 1.1.98.6). Catalysed by ribonucleoside-triphosphate reductase (formate): THII_2682.
  CTP <=> dCTP. CTP + Formate <=> dCTP + CO2 + H2O (R11636, EC 1.1.98.6). Catalysed by ribonucleoside-triphosphate reductase (formate): THII_2682.
  Glutaryl-CoA <=> Glutaconyl-1-CoA. Glutaryl-CoA + Acceptor <=> Glutaconyl-1-CoA + Reduced acceptor (R05579, EC 1.3.99.32). Catalysed by glutaryl-CoA dehydrogenase (non-decarboxylating): THII_2206.
  D-Lysine <=> 6-Amino-2-oxohexanoate. D-Lysine + 2-Oxo acid <=> 6-Amino-2-oxohexanoate + D-Amino acid (R02851, EC 2.6.1.21). Catalysed by D-alanine transaminase: THII_3510.
  L-Serine <=> 5,10-Methylenetetrahydromethanopterin. L-Serine + 5,6,7,8-Tetrahydromethanopterin <=> 5,10-Methylenetetrahydromethanopterin + Glycine + H2O (R09099, EC 2.1.2.1). Catalysed by glycine hydroxymethyltransferase: THII_0595.
  D-Glycerate <=> 2-Hydroxy-3-oxopropanoate. D-Glycerate + NAD+ <=> 2-Hydroxy-3-oxopropanoate + NADH + H+ (R01745, EC 1.1.1.60). Catalysed by 2-hydroxy-3-oxopropionate reductase: THII_3596.
  D-Glycerate <=> 2-Hydroxy-3-oxopropanoate. D-Glycerate + NADP+ <=> 2-Hydroxy-3-oxopropanoate + NADPH + H+ (R01747, EC 1.1.1.60). Catalysed by 2-hydroxy-3-oxopropionate reductase: THII_3596.
  N-Acetyl-D-glucosamine <=> N-Acetyl-alpha-D-glucosamine 1-phosphate. N-Acetyl-D-glucosamine + ATP <=> N-Acetyl-alpha-D-glucosamine 1-phosphate + ADP (R08968, EC 2.7.1.162, 2.7.1.-). Catalysed by N-acetylmuramate 1-kinase: THII_2366.
  Chitobiose <=> N-Acetyl-D-glucosamine. Chitobiose + H2O <=> 2 N-Acetyl-D-glucosamine (R00022, EC 3.2.1.52). Catalysed by beta-N-acetylhexosaminidase: THII_1235.
  Uroporphyrinogen I <=> Coproporphyrinogen I. Uroporphyrinogen I <=> Coproporphyrinogen I + 4 CO2 (R04972, EC 4.1.1.37). Catalysed by uroporphyrinogen decarboxylase: THII_1278.
  Hydroxyproline <=> L-1-Pyrroline-3-hydroxy-5-carboxylate. Hydroxyproline + NAD+ <=> L-1-Pyrroline-3-hydroxy-5-carboxylate + NADH + H+ (R03291, EC 1.5.1.2). Catalysed by pyrroline-5-carboxylate reductase: THII_0058.
  Hydroxyproline <=> L-1-Pyrroline-3-hydroxy-5-carboxylate. Hydroxyproline + NADP+ <=> L-1-Pyrroline-3-hydroxy-5-carboxylate + NADPH + H+ (R03293, EC 1.5.1.2). Catalysed by pyrroline-5-carboxylate reductase: THII_0058.
